1262872.0 (lanl/friendlyNets): Reactions with no subsystem (part 2 of 2)
Organism: Dorea sp. CAG:105
232 reactions and 182 genes.

110. Lysophospholipase L1 (2-acylglycerophosphoethanolamine, n-C14:1) (periplasm), EC 3.1.1.5
   1-Acyl-sn-glycero-3-phosphoethanolamine tetradec-7-enoyl + H2O ⇌ H+ + Glycerophosphoethanolamine + tetradecenoate  (cytosol)
   Genes: CCX76145.1

111. 1-tetradecanoyl-sn-glycerol 3-phosphate O-acyltransferase (n-C14:0), EC 2.3.1.51
   Myristoyl-ACP + 1-tetradecanoyl-sn-glycerol 3-phosphate + H+ → ACP + 1,2-ditetradecanoyl-sn-glycerol 3-phosphate  (cytosol)
   Genes: CCX75332.1 or CCX75005.1

112. CDP-diacylglycerol synthetase (n-C14:0), EC 2.7.7.41
   CTP + 1,2-ditetradecanoyl-sn-glycerol 3-phosphate → PPi + H+ + CDP-1,2-ditetradecanoylglycerol  (cytosol)
   Genes: CCX73672.1

113. isohexadecanoyl-phosphatidate cytidylyltransferase, EC 2.7.7.41
   1,2-diisohexadecanoyl-sn-glycerol 3-phosphate + CTP → PPi + H+ + CDP-1,2-diisohexadecanoylglycerol  (cytosol)
   Genes: CCX73672.1

114. CDP-diacylglycerol synthetase (n-C14:1), EC 2.7.7.41
   1,2-ditetradec-7-enoyl-sn-glycerol 3-phosphate + CTP → CDP-1,2-ditetradec-7-enoylglycerol + PPi + H+  (cytosol)
   Genes: CCX73672.1

115. O3-acetyl-L-serine:thiosulfate 2-amino-2-carboxyethyltransferase (reducing, L-cysteine-forming), EC 2.5.1.47, 2.5.1.49
   H2S2O3 + O-Acetyl-L-serine + trdrd → Acetate + Sulfite + H+ + L-Cysteine + trdox  (cytosol)
   Genes: CCX76096.1

116. 13-methyl-3-oxo-tetra-decanoyl-ACP:NADP+ oxidoreductase, EC 1.1.1.0
   13-methyl-3-oxo-tetra-decanoyl-ACP + NADPH + H+ ⇌ 13-methyl-3-hydroxy-tetra-decanoyl-ACP + NADP  (cytosol)
   Genes: CCX73940.1

117. 13-methyl-3-hydroxy-tetra-decanoyl-ACP hydro-lyase, EC 4.2.1.0
   13-methyl-3-hydroxy-tetra-decanoyl-ACP ⇌ 13-methyl-trans-tetra-dec-2-enoyl-ACP + H2O  (cytosol)
   Genes: CCX75079.1

118. 8-methyl-3-oxo-nonanoyl-ACP:NADP+ oxidoreductase, EC 1.1.1.0
   8-methyl-3-oxo-nonanoyl-ACP + NADPH + H+ ⇌ 8-methyl-3-hydroxy-nonanoyl-ACP + NADP  (cytosol)
   Genes: CCX73940.1

119. NAD kinase (dTTP), EC 2.7.1.23
   TTP + NAD → dTDP + NADP + H+  (cytosol)
   Genes: CCX75505.1

120. methionyl aminopeptidase
   gly-pro-L + H2O → Glycine + L-Proline  (cytosol)
   Genes: CCX75707.1 or CCX75695.1 or CCX75585.1 or CCX75585.1 or CCX75345.1 or CCX75396.1

121. isotetradecanoyl-phosphatidate cytidylyltransferase, EC 2.7.7.41
   1,2-diisotetradecanoyl-sn-glycerol 3-phosphate + CTP → PPi + H+ + CDP-1,2-diisotetradecanoylglycerol  (cytosol)
   Genes: CCX73672.1

122. lactate oxidation, EC 1.1.2.3
   L-Lactate + Ubiquinone-8 → Ubiquinol-8 + Pyruvate  (cytosol)
   Genes: CCX73244.1

123. UTP:pyruvate 2-O-phosphotransferase, EC 2.7.1.40
   UTP + Pyruvate → UDP + Phosphoenolpyruvate + H+  (cytosol)
   Genes: CCX76054.1

124. pyruvate ferredoxin oxidoreductase, EC 1.2.7.1
   Reducedferredoxin + CO2 + Acetyl-CoA + H+ ⇌ Oxidizedferredoxin + CoA + Pyruvate  (cytosol)
   Genes: CCX74457.1 or CCX74456.1 or CCX74458.1 or CCX75440.1 or CCX74451.1

125. CTP:pyruvate 2-O-phosphotransferase, EC 2.7.1.40
   Pyruvate + CTP → Phosphoenolpyruvate + H+ + CDP  (cytosol)
   Genes: CCX76054.1

126. pyruvate carboxylase
   H2O + ATP + CO2 + Pyruvate → ADP + Phosphate + Oxaloacetate + 2 H+  (cytosol)

127. 3-(indol-3-yl)pyruvate:ferredoxin oxidoreductase (decarboxylating,CoA-indole-acetylating), EC 1.2.7.8
   Indolepyruvate + CoA + Oxidizedferredoxin ⇌ S-2-(Indol-3-yl)acetyl-CoA + CO2 + Reducedferredoxin  (cytosol)
   Genes: CCX73205.1 or CCX73180.1 or CCX73182.1 or CCX73204.1

128. 4-methyl-3-oxo-pentanoyl-ACP:NADP+ oxidoreductase, EC 1.1.1.0
   4-methyl-3-oxo-pentanoyl-ACP + NADPH + H+ ⇌ 4-methyl-3-hydroxy-pentanoyl-ACP + NADP  (cytosol)
   Genes: CCX73940.1

129. 10-methyl-3-oxo-undecanoyl-ACP:NADP+ oxidoreductase, EC 1.1.1.0
   10-methyl-3-oxo-undecanoyl-ACP + NADPH + H+ ⇌ 10-methyl-3-hydroxy-undecanoyl-ACP + NADP  (cytosol)
   Genes: CCX73940.1

130. 5-methyl-3-oxo-hexanoyl-ACP:NADP+ oxidoreductase, EC 1.1.1.0
   5-methyl-3-oxo-hexanoyl-ACP + NADPH + H+ ⇌ 5-methyl-3-hydroxy-hexanoyl-ACP + NADP  (cytosol)
   Genes: CCX73940.1

131. Undecaprenyl-diphospho-N-acetylmuramoyl-(N-acetylglucosamine)-, EC 6.3.1.2
   Undecaprenyl-diphospho-N-acetylmuramoyl-(N-acetylglucosamine)-L-alanyl-D-glutamyl-L-lysyl-D-alanyl-D-alanine + ATP + NH3 → Undecaprenyl-diphospho-N-acetylmuramoyl-(N-acetylglucosamine)-L-alanyl-D-glutaminyl-L-lysyl-D-alanyl-D-alanine + ADP + Phosphate + H+  (cytosol)
   Genes: CCX73348.1

132. guanylate kinase (GMP:dATP)
   H+ + dATP + GMP ⇌ GDP + dADP  (cytosol)
   Genes: CCX72963.1

133. RNA transcription
   → RNA transcription  (cytosol)
   Genes: (CCX75739.1 or CCX75740.1) and CCX75312.1 and CCX73763.1 and CCX73025.1 and CCX75814.1 and CCX73474.1 and (CCX75739.1 or CCX75740.1) and CCX75532.1

134. murein D,D-carboxypeptidase (murein5p4p) (periplasm), EC 3.4.16.4
   two linked disacharide pentapeptide and tetrapeptide murein units (uncrosslinked, middle of chain) + H2O ⇌ D-Alanine + two linked disacharide tetrapeptide murein units (uncrosslinked, middle of chain)  (cytosol)
   Genes: CCX73530.1 or CCX76093.1 or CCX76081.1 or CCX76076.1

135. UDP-N-acetylmuramoyl-L-alanyl-D-gamma-glutamyl-meso-2,6-diaminopimelate-D-alanine L,D-carboxypeptidase
   UDP-N-acetylmuramoyl-L-alanyl-D-gamma-glutamyl-meso-2,6-diaminopimelate-D-alanine + H2O ⇌ UDP-N-acetylmuramoyl-L-alanyl-D-gamma-glutamyl-meso-2-6-diaminopimelate + D-Alanine  (cytosol)
   Genes: CCX73700.1

136. murein D,D-carboxypeptidase (murein5px4p) (periplasm), EC 3.4.16.4
   two disacharide linked murein units, pentapeptide crosslinked tetrapeptide (A2pm->D-ala) (middle of chain) + H2O ⇌ D-Alanine + two disacharide linked murein units, tetrapeptide corsslinked tetrapeptide (A2pm->D-ala) (middle of chain)  (cytosol)
   Genes: CCX73530.1 or CCX76093.1 or CCX76081.1 or CCX76076.1

137. D-alanine-poly(phosphoribitol) ligase, EC 6.1.1.13
   45 ATP + 45 D-Alanine + Prenol-45n teichoic acid → 45 PPi + 45 AMP + 90 H+ + Prenol-45n teichoic acid-alanine substituted  (cytosol)

138. stearoyl-lipoteichoic acid synthesis (n=24), unlinked, D-alanine substituted
   24 ATP + 24 D-Alanine + Stearoyllipoteichoic acid (n=24), linked, unsubstituted → 24 PPi + 24 AMP + 48 H+ + Stearoyllipoteichoic acid (n=24), linked, D-alanine substituted  (cytosol)

139. murein D,D-endopeptidase (murein4px4p) (periplasm)
   two disacharide linked murein units, tetrapeptide corsslinked tetrapeptide (A2pm->D-ala) (middle of chain) + H2O ⇌ two linked disacharide tetrapeptide murein units (uncrosslinked, middle of chain)  (cytosol)
   Genes: CCX73530.1 or CCX76093.1 or CCX76081.1 or CCX76076.1

140. 3-hydroxyacyl-[acyl-carrier-protein] dehydratase (n-C18:1), EC 4.2.1.61
   (R)-3-hydroxy-cis-vacc-11-enoyl-[acyl-carrier protein] ⇌ trans-3-cis-11-vacceoyl-[acyl-carrier protein] + H2O  (cytosol)
   Genes: CCX75079.1

141. CDP-diacylglycerol synthetase (n-C12:0), EC 2.7.7.41
   1,2-didodecanoyl-sn-glycerol 3-phosphate + CTP → CDP-1,2-didodecanoylglycerol + PPi + H+  (cytosol)
   Genes: CCX73672.1

142. 7-methyl-3-oxo-octanoyl-ACP:NADP+ oxidoreductase, EC 1.1.1.0
   7-methyl-3-oxo-octanoyl-ACP + NADPH + H+ ⇌ NADP + 7-methyl-3-hydroxy-octanoyl-ACP  (cytosol)
   Genes: CCX73940.1

143. 7-methyl-3-hydroxy-octanoyl-ACP hydro-lyase, EC 4.2.1.0
   7-methyl-3-hydroxy-octanoyl-ACP ⇌ 7-methyl-trans-oct-2-enoyl-ACP + H2O  (cytosol)
   Genes: CCX75079.1

144. aldehyde dehydrogenase (aminoacetaldehyde, NAD)
   Aminoacetaldehyde + H2O + NAD → NADH + Glycine + 2 H+  (cytosol)
   Genes: CCX75908.1

145. aminopeptidase, EC 3.4.13.18
   Ala-Leu + H2O → L-Alanine + L-Leucine  (cytosol)
   Genes: CCX75707.1 or CCX75695.1 or CCX75585.1 or CCX75585.1 or CCX75345.1 or CCX75396.1

146. Protein biosynthesis
   → Protein biosynthesis  (cytosol)
   Genes: CCX75393.1 or CCX74564.1 or (CCX74646.1 and CCX75123.1 and CCX76140.1 and CCX76112.1 and CCX74574.1 and CCX73476.1 and CCX73509.1 and CCX75341.1 and CCX75339.1 and CCX75542.1 and CCX75484.1 and CCX75336.1 and CCX75472.1 and CCX73616.1 and CCX75666.1 and (CCX74635.1 or CCX73324.1) and (CCX76134.1 or CCX76135.1) and CCX73766.1 and CCX75473.1 and CCX73475.1 and CCX75364.1 and CCX73320.1 and CCX75665.1 and CCX75363.1 and CCX73110.1 and CCX75659.1 and CCX74284.1 and CCX75431.1 and CCX73319.1 and CCX75314.1 and CCX74492.1 and CCX74357.1 and CCX75361.1 and CCX73321.1 and CCX76120.1 and CCX75342.1 and CCX75280.1 and CCX75362.1 and CCX75583.1 and CCX75494.1 and CCX76136.1 and CCX74896.1 and CCX75539.1 and CCX75545.1 and CCX75284.1 and CCX74565.1 and CCX75338.1 and CCX76173.1 and CCX75337.1 and CCX76110.1 and CCX74477.1 and CCX74048.1 and CCX75523.1 and CCX75340.1 and CCX73473.1 and CCX75805.1 and CCX73035.1 and CCX73237.1 and CCX76023.1 and CCX74479.1 and CCX74047.1 and CCX75298.1 and (CCX75544.1 or CCX76133.1) and CCX73507.1 and CCX75432.1) or CCX74575.1 or CCX74983.1

147. 14-methyl-3-oxo-pentadecanoyl-ACP:NADP+ oxidoreductase, EC 1.1.1.0
   14-methyl-3-oxo-pentadecanoyl-ACP + NADPH + H+ ⇌ 14-methyl-3-hydroxy-pentadecanoyl-ACP + NADP  (cytosol)
   Genes: CCX73940.1

148. polyphosphate kinase, EC 2.7.4.1
   ATP + Phosphate ⇌ ADP + PPi  (cytosol)
   Genes: CCX73854.1 or CCX73751.1

149. dTDP-6-deoxy-L-mannose:NADP+ 4-oxidoreductase, EC 1.1.1.133
   GDP-L-rhamnose + NADP ⇌ GDP-4-oxo-L-rhamnose + NADPH + H+  (cytosol)
   Genes: CCX73492.1 or CCX75565.1

150. 6-methyl-3-oxo-octanoyl-ACP:NADP+ oxidoreductase, EC 1.1.1.0
   6-methyl-3-oxo-octanoyl-ACP + NADPH + H+ ⇌ NADP + 6-methyl-3-hydroxy-octanoyl-ACP  (cytosol)
   Genes: CCX73940.1

151. 6-methyl-3-hydroxy-octanoyl-ACP hydro-lyase, EC 4.2.1.0
   6-methyl-3-hydroxy-octanoyl-ACP ⇌ 6-methyl-trans-oct-2-enoyl-ACP + H2O  (cytosol)
   Genes: CCX75079.1

152. CDP-diacylglycerol synthetase (n-C16:1), EC 2.7.7.41
   1,2-dihexadec-9-enoyl-sn-glycerol 3-phosphate + CTP → PPi + H+ + CDP-1,2-dihexadec-9-enoylglycerol  (cytosol)
   Genes: CCX73672.1

153. anteisopentadecanoyl-phosphatidate cytidylyltransferase, EC 2.7.7.41
   1,2-dianteisopentadecanoyl-sn-glycerol 3-phosphate + CTP → PPi + H+ + CDP-1,2-dianteisopentadecanoylglycerol  (cytosol)
   Genes: CCX73672.1

154. N-Acetyl-D-glucosamine(anhydrous)N-Acetylmuramyl-tripeptide amidase
   N-Acetyl-D-glucosamine(anhydrous)N-Acetylmuramyl-tripeptide + H2O ⇌ L-alanine-D-glutamate-meso-2,6-diaminoheptanedioate + N-Acetyl-D-glucosamine(anhydrous)N-Acetylmuramic acid  (cytosol)
   Genes: CCX75708.1 or CCX75385.1 or CCX73341.1

155. anhydrous-N-Acetylmuramyl-tripeptide amidase
   1,6-anhydrous-N-Acetylmuramyl-tripeptide + H2O ⇌ 1,6-anhydrous-N-Acetylmuramate + L-alanine-D-glutamate-meso-2,6-diaminoheptanedioate  (cytosol)
   Genes: CCX75708.1 or CCX75385.1 or CCX73341.1

156. anhydrous-N-Acetylmuramyl-tetrapeptide amidase
   1,6-anhydrous-N-Acetylmuramyl-tetrapeptide + H2O ⇌ L-alanine-D-glutamate-meso-2,6-diaminoheptanedioate-D-alanine + 1,6-anhydrous-N-Acetylmuramate  (cytosol)
   Genes: CCX75708.1 or CCX75385.1 or CCX73341.1

157. N-Acetyl-D-glucosamine(anhydrous)N-Acetylmuramyl-tetrapeptide amidase
   N-Acetyl-D-glucosamine(anhydrous)N-Acetylmuramyl-tetrapeptide + H2O ⇌ L-alanine-D-glutamate-meso-2,6-diaminoheptanedioate-D-alanine + N-Acetyl-D-glucosamine(anhydrous)N-Acetylmuramic acid  (cytosol)
   Genes: CCX75708.1 or CCX75385.1 or CCX73341.1

158. 12-methyl-3-oxo-tetra-decanoyl-ACP:NADP+ oxidoreductase, EC 1.1.1.0
   12-methyl-3-oxo-tetra-decanoyl-ACP + NADPH + H+ ⇌ NADP + 12-methyl-3-hydroxy-tetra-decanoyl-ACP  (cytosol)
   Genes: CCX73940.1

159. 12-methyl-3-hydroxy-tetra-decanoyl-ACP hydro-lyase, EC 4.2.1.0
   12-methyl-3-hydroxy-tetra-decanoyl-ACP ⇌ 12-methyl-trans-tetra-dec-2-enoyl-ACP + H2O  (cytosol)
   Genes: CCX75079.1

160. Lysophospholipase L2 (2-acylglycerophosphoglycerol, n-C14:1), EC 3.1.1.5
   2-Acyl-sn-glycero-3-phosphoglycerol tetradec-7-enoyl + H2O → H+ + Glycerophosphoglycerol + tetradecenoate  (cytosol)
   Genes: CCX76145.1

161. 14-methyl-3-oxo-hexa-decanoyl-ACP:NADP+ oxidoreductase, EC 1.1.1.0
   14-methyl-3-oxo-hexa-decanoyl-ACP + NADPH + H+ ⇌ 14-methyl-3-hydroxy-hexa-decanoyl-ACP + NADP  (cytosol)
   Genes: CCX73940.1

162. 1-Deoxy-D-xylulose kinase, EC 2.7.1.-
   1-Deoxy-D-xylulose + ATP → ADP + H+ + 1-deoxy-D-xylulose5-phosphate  (cytosol)
   Genes: CCX75693.1 or CCX75735.1 or CCX75207.1

163. 3-Phospho-D-glyceroyl phosphate phosphohydrolase, EC 3.6.1.7
   H2O + 1,3-Bisphospho-D-glycerate → Phosphate + H+ + 3-Phosphoglycerate  (cytosol)
   Genes: CCX73956.1

164. 11-methyl-3-oxo-dodecanoyl-ACP:NADP+ oxidoreductase, EC 1.1.1.0
   11-methyl-3-oxo-dodecanoyl-ACP + NADPH + H+ ⇌ 11-methyl-3-hydroxy-dodecanoyl-ACP + NADP  (cytosol)
   Genes: CCX73940.1

165. 15-methyl-3-oxo-hexa-decanoyl-ACP:NADP+ oxidoreductase, EC 1.1.1.0
   15-methyl-3-oxo-hexa-decanoyl-ACP + NADPH + H+ ⇌ 15-methyl-3-hydroxy-hexa-decanoyl-ACP + NADP  (cytosol)
   Genes: CCX73940.1

166. ATP:D-fructose 6-phosphotransferase, EC 2.7.1.1, 2.7.1.4
   D-Fructose + ATP → ADP + H+ + D-fructose-6-phosphate  (cytosol)
   Genes: CCX73228.1

167. D-glucose-6-phosphate aldose-ketose-isomerase, EC 5.3.1.9
   D-glucose-6-phosphate ⇌ D-fructose-6-phosphate  (cytosol)
   Genes: CCX74969.1

168. 1-octadec-7-enoyl-sn-glycerol 3-phosphate O-acyltransferase (n-C18:1), EC 2.3.1.51
   Octadecenoyl-ACP + H+ + 1-octadec-11-enoyl-sn-glycerol 3-phosphate → 1,2-dioctadec-11-enoyl-sn-glycerol 3-phosphate + ACP  (cytosol)
   Genes: CCX75332.1 or CCX75005.1

169. CDP-diacylglycerol synthetase (n-C18:1), EC 2.7.7.41
   CTP + 1,2-dioctadec-11-enoyl-sn-glycerol 3-phosphate → PPi + H+ + CDP-1,2-dioctadec-11-enoylglycerol  (cytosol)
   Genes: CCX73672.1

170. anteisoheptadecanoyl-phosphatidate cytidylyltransferase, EC 2.7.7.41
   1,2-dianteisoheptadecanoyl-sn-glycerol 3-phosphate + CTP → PPi + H+ + CDP-1,2-dianteisoheptadecanoylglycerol  (cytosol)
   Genes: CCX73672.1

171. 3-hydroxyacyl-[acyl-carrier-protein] dehydratase (n-C18:0), EC 4.2.1.61
   R-3-Hydroxyoctadecanoyl-acyl-carrierprotein- ⇌ trans-octadec-2-enoyl-[acyl-carrier protein] + H2O  (cytosol)
   Genes: CCX75079.1

172. 3-Oxooctodecanoyl-ACP:malonyl-[acyl-carrier-protein] C-acyltransferase (decarboxylating), EC 2.3.1.0
   hexadecanoyl-acp + Malonyl-acyl-carrierprotein- → CO2 + ACP + 3-Oxooctodecanoyl-ACP  (cytosol)
   Genes: CCX75076.1

173. 3-Hydroxyoctodecanoyl-ACP:NADP+ oxidoreductase, EC 1.1.1.0
   3-Oxooctodecanoyl-ACP + NADPH + H+ ⇌ 3-Hydroxyoctodecanoyl-ACP + NADP  (cytosol)
   Genes: CCX73940.1 or CCX75074.1

174. trans-Octodec-2-enoyl-ACP hydro-lyase, EC 4.2.1.0
   3-Hydroxyoctodecanoyl-ACP ⇌ trans-Octodec-2-enoyl-ACP + H2O  (cytosol)
   Genes: CCX75079.1

175. L-Lactate dehydrogenase (menaquinone), EC 1.1.2.3
   Menaquinone 8 + L-Lactate → Menaquinol 8 + Pyruvate  (cytosol)
   Genes: CCX73244.1

176. 9-methyl-3-oxo-decanoyl-ACP:NADP+ oxidoreductase, EC 1.1.1.0
   9-methyl-3-oxo-decanoyl-ACP + NADPH + H+ ⇌ 9-methyl-3-hydroxy-decanoyl-ACP + NADP  (cytosol)
   Genes: CCX73940.1

177. 9-methyl-3-hydroxy-decanoyl-ACP hydro-lyase, EC 4.2.1.0
   9-methyl-3-hydroxy-decanoyl-ACP ⇌ 9-methyl-trans-dec-2-enoyl-ACP + H2O  (cytosol)
   Genes: CCX75079.1

178. Lysophospholipase L2 (2-acylglycerophosphoethanolamine, n-C14:1), EC 3.1.1.5
   2-Acyl-sn-glycero-3-phosphoethanolamine tetradec-7-enoyl + H2O → H+ + Glycerophosphoethanolamine + tetradecenoate  (cytosol)
   Genes: CCX76145.1

179. CDP-diacylglycerol synthetase (n-C16:0), EC 2.7.7.41
   1,2-dihexadecanoyl-sn-glycerol 3-phosphate + CTP → PPi + H+ + CDP-1,2-dihexadecanoylglycerol  (cytosol)
   Genes: CCX73672.1

180. Glycolate oxidase
   Glycolate + Ubiquinone-8 ⇌ Glyoxalate + Ubiquinol-8  (cytosol)
   Genes: CCX75706.1

181. aldehyde dehydrogenase (glyoxylate, NAD)
   Glyoxalate + H2O + NAD ⇌ Oxalate + NADH + 2 H+  (cytosol)
   Genes: CCX75908.1

182. RXN-13329
   NH3 + Glyoxalate → H2O + Iminoglycine  (cytosol)

183. PPTT, EC 2.5.1.-, 2.5.1.33
   Isopentenyldiphosphate + pendp → PPi + H+ + all-trans-Hexaprenyl diphosphate  (cytosol)
   Genes: CCX76033.1

184. trans-hexaprenyltranstransferase, EC 2.5.1.-, 2.5.1.30
   Isopentenyldiphosphate + all-trans-Hexaprenyl diphosphate → all-trans-Heptaprenyl diphosphate + PPi + H+  (cytosol)
   Genes: CCX76033.1

185. rxn12008, EC 2.5.1.-
   Isopentenyldiphosphate + all-trans-Heptaprenyl diphosphate → Farnesylfarnesylgeraniol + PPi + H+  (cytosol)

186. Lysophospholipase L1 (2-acylglycerophosphoethanolamine, n-C18:0) (periplasm), EC 3.1.1.5
   H2O + H+ + L-2-Lysophosphatidylethanolamine → Glycerophosphoethanolamine + ocdca  (cytosol)
   Genes: CCX76145.1

187. isopentadecanoyl-phosphatidate cytidylyltransferase, EC 2.7.7.41
   1,2-diisopentadecanoyl-sn-glycerol 3-phosphate + CTP → PPi + H+ + CDP-1,2-diisopentadecanoylglycerol  (cytosol)
   Genes: CCX73672.1

188. Dihydrolipoamide:NAD+ oxidoreductase, EC 1.8.1.4
   Dihydrolipoamide + NAD ⇌ Lipoamide + NADH + H+  (cytosol)
   Genes: CCX75488.1

189. Glycolate oxidase
   Glycolate + Menaquinone 8 → Glyoxalate + Menaquinol 8  (cytosol)
   Genes: CCX75706.1

190. Lysophospholipase L2 (2-acylglycerophosphotidate, n-C14:1), EC 3.1.1.5
   2-tetradec-7-enoyl-sn-glycerol 3-phosphate + H2O → 2 H+ + Glycerol-3-phosphate + tetradecenoate  (cytosol)
   Genes: CCX76145.1

191. murein D,D-endopeptidase (murein4px4px4p) (periplasm)
   three disacharide linked murein units (tetrapeptide crosslinked tetrapeptide (A2pm->D-ala) & tetrapeptide corsslinked tetrapeptide (A2pm->D-ala)) (middle of chain) + H2O ⇌ three disacharide linked murein units (tetrapeptide crosslinked tetrapeptide (A2pm->D-ala), one uncrosslinked tetrapaptide) (middle of chain)  (cytosol)
   Genes: CCX73530.1 or CCX76093.1 or CCX76081.1 or CCX76076.1

192. 6-methyl-3-oxo-heptanoyl-ACP:NADP+ oxidoreductase, EC 1.1.1.0
   6-methyl-3-oxo-heptanoyl-ACP + NADPH + H+ ⇌ 6-methyl-3-hydroxy-heptanoyl-ACP + NADP  (cytosol)
   Genes: CCX73940.1

193. Undecaprenyl-diphospho-N-acetylmuramoyl-(N-acetylglucosamine)-, EC 6.3.1.2
   ATP + NH3 + Undecaprenyl-diphospho-N-acetylmuramoyl--N-acetylglucosamine-L-ala-D-glu-meso-2-6-diaminopimeloyl-D-ala-D-ala → Undecaprenyl-diphospho-N-acetylmuramoyl-(N-acetylglucosamine)-L-alanyl-D-glutaminyl-meso-2,6-diaminopimeloyl-D-alanyl-D-alanine + ADP + Phosphate + H+  (cytosol)
   Genes: CCX73348.1

194. CDP-glycerol:poly(glycerophosphate) glycerophosphotransferase, EC 2.7.8.12
   45 CDPglycerol + N-Acetyl-beta-D-mannosaminyl-1,4-N-acetyl-D- glucosaminyldiphosphoundecaprenol ⇌ 45 CMP + 45 H+ + Prenol-45n teichoic acid  (cytosol)
   Genes: CCX74818.1

195. Poly(glycerol-phosphate) alpha-glucosyltransferase, EC 2.4.1.52
   45 UDP-glucose + Prenol-45n teichoic acid → 45 UDP + Prenol-45n teichoic acid-glucose substituted  (cytosol)

196. Maltodextrin phosphorylase (maltohexaose)
   Phosphate + Maltohexaose ⇌ Glucose-1-phosphate + Maltopentaose  (cytosol)
   Genes: CCX76121.1 or CCX75419.1

197. Maltodextrin phosphorylase (maltopentaose)
   Maltopentaose + Phosphate ⇌ Glucose-1-phosphate + Maltotetraose  (cytosol)
   Genes: CCX76121.1 or CCX75419.1

198. 1,4-alpha-glucan-branching enzyme
   Phosphate + Glycogen ⇌ Glucose-1-phosphate + glycogen(n-1)  (cytosol)
   Genes: CCX76121.1 or CCX75419.1

199. glycogen synthase (ADPGlc), EC 2.4.1.21
   glycogen(n-1) + ADPglucose ⇌ Glycogen + ADP  (cytosol)
   Genes: CCX75500.1

200. 3-hydroxyacyl-[acyl-carrier-protein] dehydratase (n-C14:1), EC 4.2.1.61
   (R)-3-hydroxy-cis-myristol-7-eoyl-[acyl-carrier protein] ⇌ trans-3-cis-7-myristoleoyl-[acyl-carrier protein] + H2O  (cytosol)
   Genes: CCX75079.1

201. 8-methyl-3-oxo-decanoyl-ACP:NADP+ oxidoreductase, EC 1.1.1.0
   8-methyl-3-oxo-decanoyl-ACP + NADPH + H+ ⇌ 8-methyl-3-hydroxy-decanoyl-ACP + NADP  (cytosol)
   Genes: CCX73940.1

202. 4-methyl-3-oxo-hexanoyl-ACP:NADP+ oxidoreductase, EC 1.1.1.0
   4-methyl-3-oxo-hexanoyl-ACP + NADPH + H+ ⇌ 4-methyl-3-hydroxy-hexanoyl-ACP + NADP  (cytosol)
   Genes: CCX73940.1

203. Cystathionine L-homocysteine-lyase (deaminating), EC 4.4.1.8
   Cystathionine + H2O → NH3 + Pyruvate + Homocysteine  (cytosol)
   Genes: CCX75797.1

204. 4-amino-2-methyl-5-phosphomethylpyrimidine synthetase
   H2O + NAD + AIR ⇌ NADH + 2 Formate + 4 H+ + 4-Amino-5-phosphomethyl-2-methylpyrimidine  (cytosol)
   Genes: CCX74632.1

205. isoheptadecanoyl-phosphatidate cytidylyltransferase, EC 2.7.7.41
   1,2-diisoheptadecanoyl-sn-glycerol 3-phosphate + CTP → PPi + H+ + CDP-1,2-diisoheptadecanoylglycerol  (cytosol)
   Genes: CCX73672.1

206. 10-methyl-3-oxo-dodecanoyl-ACP:NADP+ oxidoreductase, EC 1.1.1.0
   10-methyl-3-oxo-dodecanoyl-ACP + NADPH + H+ ⇌ 10-methyl-3-hydroxy-dodecanoyl-ACP + NADP  (cytosol)
   Genes: CCX73940.1

207. 12-methyl-3-oxo-tridecanoyl-ACP:NADP+ oxidoreductase, EC 1.1.1.0
   12-methyl-3-oxo-tridecanoyl-ACP + NADPH + H+ ⇌ 12-methyl-3-hydroxy-tridecanoyl-ACP + NADP  (cytosol)
   Genes: CCX73940.1

208. polyphosphate kinase, EC 2.7.4.1
   ATP + PPi + H+ ⇌ ADP + Triphosphate  (cytosol)
   Genes: CCX73854.1 or CCX73751.1

209. adenylate kinase (Inorganic triphosphate)
   AMP + Triphosphate ⇌ ADP + PPi  (cytosol)
   Genes: CCX75344.1

210. rxn42230_c0, EC 2.5.1.17
   Reduced-Flavoproteins + 2 Cbi(II) + 2 ATP ⇌ Oxidized-Flavoproteins + 3 H+ + 2 Triphosphate + 2 Adenosyl cobinamide  (cytosol)
   Genes: CCX73144.1

211. (S)-2-Aceto-2-hydroxybutanoate pyruvate-lyase (carboxylating), EC 2.2.1.6
   2-Oxobutyrate + 2-Hydroxyethyl-ThPP ⇌ TPP + 2-Aceto-2-hydroxybutanoate  (cytosol)
   Genes: (CCX76194.1 or CCX74605.1) and (CCX74606.1 or CCX73005.1)

212. Amylomaltase (maltohexaose), EC 2.4.1.25
   Maltose + Maltohexaose ⇌ Maltoheptaose + D-Glucose  (cytosol)
   Genes: CCX75006.1 or CCX75418.1 or CCX75423.1

213. 4-(phosphonooxy)threonine:NAD oxidoreductase, EC 1.1.1.262
   NAD + 4-(Phosphonooxy)-threonine → 3-Amino-2-oxopropyl phosphate + NADH + CO2  (cytosol)
   Genes: CCX75700.1

214. rxn04132
   5-Hydroxyisourate + H2O → CO2 + H+ + (R)-Allantoin  (cytosol)

215. rxn04133
   H2O + 5-Hydroxyisourate → Allantoin + CO2 + H+  (cytosol)

216. O-Succinylbenzoyl-CoA 1,4-dihydroxy-2-naphthoate-lyase, EC 4.1.3.36
   Succinylbenzoyl-CoA → CoA + 1-4-Dihydroxy-2-naphthoate  (cytosol)

217. TECA4S
   30 UDP-N-acetyl-D-galactosamine + H2O + 30 UDP-glucose → 30 UDP + 30 H+ + 30 UMP + tcam  (cytosol)

218. stearoyl-UDP-glucosyltransferase (monoglucosyl)
   1,2-Diacyl-sn-glycerol dioctadecanoyl + UDP-glucose → Monoglucosyl-1,2 distearoylglycerol + UDP  (cytosol)

219. stearoyl-UDP-glucosyltransferase (diglucosyl)
   UDP-glucose + Monoglucosyl-1,2 distearoylglycerol → UDP + Diglucosyl-1,2 distearoylglycerol  (cytosol)

220. stearoyl-lipoteichoic acid synthesis (n=24), linked, unsubstituted, EC 2.7.8.12
   Diglucosyl-1,2 distearoylglycerol + 24 CDPglycerol → 24 CMP + 24 H+ + Stearoyllipoteichoic acid (n=24), linked, unsubstituted  (cytosol)

221. stearoyl-lipoteichoic acid synthesis (n=24), linked, N-acetylglucosamine substituted, EC 2.7.8.-
   24 UDP-N-acetylglucosamine + Stearoyllipoteichoic acid (n=24), linked, unsubstituted → 24 UDP + Stearoyllipoteichoic acid (n=24), linked, N-acetyl-D-glucosamine  (cytosol)

222. stearoyl-lipoteichoic acid synthesis (n=24), linked, glucose substituted, EC 2.4.1.52
   24 UDP-glucose + Stearoyllipoteichoic acid (n=24), linked, unsubstituted → 24 UDP + Stearoyllipoteichoic acid (n=24), linked, glucose substituted  (cytosol)

223. diacylglycerol kinase (n-C18:0), EC 2.7.1.107
   ATP + 1,2-Diacyl-sn-glycerol dioctadecanoyl → ADP + 1,2-dioctadecanoyl-sn-glycerol 3-phosphate  (cytosol)

224. CDP-diacylglycerol synthetase (n-C18:0), EC 2.7.7.41
   1,2-dioctadecanoyl-sn-glycerol 3-phosphate + CTP → CDP-1,2-dioctadecanoylglycerol + PPi + H+  (cytosol)
   Genes: CCX73672.1

225. Adenosine 3',5'-bisphosphate 3'-phosphohydrolase, EC 3.1.3.7
   H2O + Adenosine 3-5-bisphosphate → Phosphate + AMP  (cytosol)

226. 3-oxoacyl-[acyl-carrier-protein] reductase
   NADPH + H+ + 3-Oxohexanoyl-[acp] → 3-hydroxyhexanoyl-acp + NADP  (cytosol)

227. 3-hydroxyacyl-[acyl-carrier-protein] dehydrase
   3-hydroxyhexanoyl-acp → H2O + (2E)-Hexenoyl-[acp]  (cytosol)

228. 4-amino-2-methyl-5-phosphomethylpyrimidine synthetase
   H2O + AIR → 2 Formate + 4 H+ + 4-Amino-5-phosphomethyl-2-methylpyrimidine  (cytosol)

229. biotin-carboxyl-carrier-protein:carbon-dioxide ligase (ADP-forming), EC 6.3.4.14
   H2CO3 + Holo-[carboxylase] + ATP → Carboxybiotin-carboxyl-carrier protein + ADP + Phosphate + H+  (cytosol)
   Genes: CCX75078.1 and CCX75762.1 and CCX75080.1

230. Acetyl-CoA:carbon-dioxide ligase (ADP-forming), EC 6.4.1.2
   Acetyl-CoA + Carboxybiotin-carboxyl-carrier protein → Malonyl-CoA + Holo-[carboxylase]  (cytosol)
   Genes: CCX73829.1 and (CCX73829.1 or CCX75081.1)

231. Glycolate oxidase
   2-Demethylmenaquinone 8 + Glycolate → 2-Demethylmenaquinol 8 + Glyoxalate  (cytosol)
   Genes: CCX75706.1

232. fumarate reductase, EC 1.3.99.1
   Fumarate + 2-Demethylmenaquinol 8 → Succinate + 2-Demethylmenaquinone 8  (cytosol)